# Cardiolipin Biosynthesis CL(i-13:0/a-21:0/i-15:0/i-15:0) (SMP0056405, PW057323)

Organism: Homo sapiens
Category: Disease

## Summary
Cardiolipin (CL) is an important component of the inner mitochondrial membrane where it constitutes about 20% of the total lipid composition. It is essential for the optimal function of numerous enzymes that are involved in mitochondrial energy metabolism. (Wikipedia) Cardiolipin biosynthesis occurs mainly in the mitochondria, but there also exists an alternative synthesis route for CDP-diacylglycerol that takes place in the endoplasmic reticulum. This second route may supplement this pathway. All membrane-localized enzymes are coloured dark green in the image. First, dihydroxyacetone phosphate (or glycerone phosphate) from glycolysis is used by the cytosolic enzyme glycerol-3-phosphate dehydrogenase [NAD(+)] to synthesize sn-glycerol 3-phosphate. Second, the mitochondrial outer membrane enzyme glycerol-3-phosphate acyltransferase esterifies an acyl-group to the sn-1 position of sn-glycerol 3-phosphate to form 1-acyl-sn-glycerol 3-phosphate (lysophosphatidic acid or LPA). Third, the enzyme 1-acyl-sn-glycerol-3-phosphate acyltransferase converts LPA into phosphatidic acid (PA or 1,2-diacyl-sn-glycerol 3-phosphate) by esterifying an acyl-group to the sn-2 position of the glycerol backbone. PA is then transferred to the inner mitochondrial membrane to continue cardiolipin synthesis. Fourth, magnesium-dependent phosphatidate cytidylyltransferase catalyzes the conversion of PA into CDP-diacylglycerol. Fifth, CDP-diacylglycerol--glycerol-3-phosphate 3-phosphatidyltransferase synthesizes phosphatidylglycerophosphate (PGP). Sixth, phosphatidylglycerophosphatase and protein-tyrosine phosphatase dephosphorylates PGP to form phosphatidylglycerol (PG). Last, cardiolipin synthase catalyzes the synthesis of cardiolipin by transferring a phosphatidyl group from a second CDP-diacylglycerol to PG. It requires a divalent metal cation cofactor. Newly synthesized cardiolipins undergo remodeling, a process carried out by the enzyme tafazzin. A mutated tafazzin gene disrupts this post-synthetic remodeling and causes Barth syndrome (BTHS), an X-linked human disease (PMID: 16973164). BTHS patients seem to lack acyl specificity and consequently, many potential cardiolipin species can exist (PMID: 16226238).

## Proteins
Phosphatidate cytidylyltransferase 2 (CDS2, O95674); Cardiolipin synthase (CRLS1, Q9UJA2); CDP-diacylglycerol--glycerol-3-phosphate 3-phosphatidyltransferase, mitochondrial (PGS1, Q32NB8); Glycerol-3-phosphate acyltransferase 1, mitochondrial (GPAM, Q9HCL2); Glycerol-3-phosphate dehydrogenase [NAD(+)], cytoplasmic (GPD1, P21695); Phosphatidylglycerophosphatase and protein-tyrosine phosphatase 1 (PTPMT1, Q8WUK0); 1-acyl-sn-glycerol-3-phosphate acyltransferase epsilon (AGPAT5, Q9NUQ2)

## Metabolites
Anteisoheneicosanoyl-CoA; CDP-DG(i-13:0/a-21:0); CDP-DG(i-15:0/i-15:0); CL(i-13:0/a-21:0/i-15:0/i-15:0); Coenzyme A; Cytidine monophosphate; Cytidine triphosphate; Dihydroxyacetone phosphate; Glycerol 3-phosphate; Hydrogen Ion; Isotridecanoyl-CoA; LPA(i-13:0/0:0); NAD; NADH; PA(i-13:0/a-21:0); PG(i-13:0/a-21:0); PGP(i-13:0/a-21:0); Phosphate; Pyrophosphate; Water

## Reactions and transport
1. NADH + Dihydroxyacetone phosphate + Hydrogen Ion => NAD + Glycerol 3-phosphate; catalysed by Glycerol-3-phosphate dehydrogenase [NAD(+)], cytoplasmic (GPD1)
2. Isotridecanoyl-CoA + Glycerol 3-phosphate => Coenzyme A + LPA(i-13:0/0:0); catalysed by Glycerol-3-phosphate acyltransferase 1, mitochondrial (GPAM)
3. LPA(i-13:0/0:0) + Anteisoheneicosanoyl-CoA => Coenzyme A + PA(i-13:0/a-21:0); catalysed by 1-acyl-sn-glycerol-3-phosphate acyltransferase epsilon (AGPAT5)
4. Cytidine triphosphate + PA(i-13:0/a-21:0) => Pyrophosphate + CDP-DG(i-13:0/a-21:0); catalysed by Phosphatidate cytidylyltransferase 2 (CDS2); EC 2.7.7.41
5. CDP-DG(i-13:0/a-21:0) + Glycerol 3-phosphate => Cytidine monophosphate + PGP(i-13:0/a-21:0); catalysed by CDP-diacylglycerol--glycerol-3-phosphate 3-phosphatidyltransferase, mitochondrial (PGS1); EC 2.7.8.5
6. PGP(i-13:0/a-21:0) + Water => PG(i-13:0/a-21:0) + Phosphate; catalysed by Phosphatidylglycerophosphatase and protein-tyrosine phosphatase 1 (PTPMT1)
7. PG(i-13:0/a-21:0) + CDP-DG(i-15:0/i-15:0) => Cytidine monophosphate + CL(i-13:0/a-21:0/i-15:0/i-15:0); catalysed by Cardiolipin synthase (CRLS1)

## Linked pathways
Glycolysis via Dihydroxyacetone phosphate

## References
PMID 16678169, PMID 21173190, PMID 22409430, PMID 18238778, PMID 16460752, PMID 24549054, PMID 7772607, PMID 14702039, PMID 17974005